One subsystem of AGORA2 Bacillus cereus VD156, a genome-scale metabolic model of Bacillus cereus VD156, version 2.01: 9 reactions and 22 genes.

reaction | equation | compartment | EC | gene rule | PMID
3-Hydroxyisobutyryl-Coenzyme A Hydrolase | 3-hydroxypropanoyl-CoA(4-) + H2O → 3-hydroxypropionate + CoA + H+ | cytosol | 3.1.2.4 | WP_000139783.1 or IK7_RS16895 | -
Aminobutyraldehyde Dehydrogenase | 4-Aminobutanal + H2O + NAD+ → 4-Aminobutanoate + 2 H+ + NADH | cytosol | 1.2.1.-, 1.2.1.19, 1.2.1.3 | (WP_000028373.1 or IK7_RS22085 or IK7_RS10745 or WP_000716479.1) or (IK7_RS16590 or IK7_RS09505 or WP_000414846.1 or WP_000591692.1) | -
4-Aminobutyraldehyde:nad[c]+ oxidoreductase | 4-Aminobutanal + H2O + NADP+ ⇌ 4-Aminobutanoate + 2 H+ + NADPH | cytosol | 1.2.1.3 | WP_000028373.1 or WP_000716479.1 or IK7_RS22085 or IK7_RS10745 | -
Aspartate 1-Decarboxylase | L-aspartate + H+ → beta-alanine + CO2 | cytosol | 4.1.1.11, 4.1.1.15 | 1053239.3.4188.peg | -
B-alanine-pyruvate aminotransferase | beta-alanine + Pyruvate ⇌ L-alanine + 3-oxopropanoate | cytosol | 2.6.1.18 | WP_000312916.1 or WP_000648355.1 | -
N-(D-1-carboxyethyl)-beta-alanine:NAD+ oxidoreductase(beta-alanine-forming) | beta-Alanopine + H2O + NAD+ ⇌ beta-alanine + H+ + NADH + Pyruvate | cytosol | - | WP_000637206.1 or IK7_RS25645 or IK7_RS17415 | -
N-Acetyl-beta-alanine amidohydrolase | H2O + N-Acetyl-beta-alanine ⇌ Acetate + beta-alanine | cytosol | - | WP_001987227.1 or IK7_RS07945 | -
beta-Alanyl-CoA cmmonia-lyase | beta-Alanyl-CoA ⇌ H+ + Ammonium + acryloyl-CoA(4-) | cytosol | - | IK7_RS10770 or IK7_RS04755 or WP_000041263.1 or WP_000814002.1 | -
Beta-Aminopropion Aldehyde:NAD+ Oxidoreductase | beta-Aminopropion aldehyde + H2O + NAD+ → beta-alanine + 2 H+ + NADH | cytosol | - | WP_000716479.1 or IK7_RS22085 or IK7_RS10745 or WP_000028373.1 | -

Genes: WP_000139783.1, IK7_RS16895, WP_000028373.1, IK7_RS22085, IK7_RS10745, WP_000716479.1, IK7_RS16590, IK7_RS09505, WP_000414846.1, WP_000591692.1, WP_000312916.1, WP_000648355.1, 1053239.3.4188.peg, IK7_RS10770, IK7_RS04755, WP_000041263.1, WP_000814002.1, WP_000637206.1, IK7_RS25645, IK7_RS17415, WP_001987227.1, IK7_RS07945

Subsystem: Beta-alanine metabolism